Path2Models BMID000000142837: Amino sugar and nucleotide sugar metabolism
Organism: Chlamydia trachomatis L2b/Ams4
11 reactions and 16 genes.
The model assigns no subsystems; reactions are grouped by the KEGG pathway of their KEGG reaction, so a group may be only a fragment of its pathway. Arrows are two-way because the pipeline did not curate directions.

- UDP-N-acetyl-alpha-D-glucosamine(2-) + phosphoenolpyruvate <=> UDP-N-acetyl-3-O-(1-carboxylatovinyl)-alpha-D-glucosamine + phosphate in the intracellular. Phosphoenolpyruvate:UDP-N-acetyl-D-glucosamine 1-carboxyvinyl-transferase (EC 2.5.1.7), encoded by L2BAMS4_00475 or MetaCyc_GJU4_482_MONOMER.
- H(+) + NADH(2-) + UDP-N-acetyl-3-O-(1-carboxylatovinyl)-alpha-D-glucosamine <=> UDP-N-acetyl-alpha-D-muramate + NAD(+) in the intracellular. UDP-N-acetylmuramate:NADP+ oxidoreductase (EC 1.1.1.158), encoded by L2BAMS4_00884.
- H(+) + UDP-N-acetyl-3-O-(1-carboxylatovinyl)-alpha-D-glucosamine + NADPH <=> NADP(+) + UDP-N-acetyl-alpha-D-muramate in the intracellular. UDP-N-acetylmuramate:NADP+ oxidoreductase (EC 1.1.1.158), encoded by L2BAMS4_00884 or MetaCyc_GJU4_885_MONOMER.
- beta-D-fructofuranose 6-phosphate(2-) <=> alpha-D-glucose 6-phosphate(2-) in the intracellular. alpha-D-Glucose 6-phosphate ketol-isomerase (EC 5.3.1.9), encoded by L2BAMS4_00392 or MetaCyc_GJU4_399_MONOMER.
- alpha-D-glucose 6-phosphate(2-) <=> alpha-D-glucose 1-phosphate(2-) in the intracellular. alpha-D-Glucose 1-phosphate 1,6-phosphomutase (EC 5.4.2.10, 5.4.2.2, 5.4.2.5, 5.4.2.6, 5.4.2.8), encoded by MetaCyc_GJU4_309_MONOMER.
- H(+) + ATP + alpha-D-glucose 1-phosphate(2-) <=> diphosphate(3-) + ADP-D-glucose in the intracellular. ATP:alpha-D-glucose-1-phosphate adenylyltransferase (EC 2.7.7.27), encoded by L2BAMS4_00514 or MetaCyc_GJU4_519_MONOMER.
- H(+) + diphosphate(3-) + UDP-N-acetyl-alpha-D-glucosamine(2-) <=> H(+) + UTP (3-) + N-acetyl-alpha-D-glucosamine 1-phosphate(2-) in the intracellular. UTP:N-acetyl-alpha-D-glucosamine-1-phosphate uridylyltransferase (EC 2.7.7.23), encoded by L2BAMS4_00755 or MetaCyc_GJU4_756_MONOMER.
- H(+) + CoA + N-acetyl-alpha-D-glucosamine 1-phosphate(2-) <=> acetyl-CoA(4-) + alpha-D-glucosamine 1-phosphate(1-) in the intracellular. Acetyl-CoA:D-glucosamine-1-phosphate N-acetyltransferase (EC 2.3.1.157), encoded by MetaCyc_GJU4_662_MONOMER.
- alpha-D-glucosamine 1-phosphate(1-) <=> 2-ammonio-2-deoxy-D-glucopyranose 6-phosphate(1-) in the intracellular. D-Glucosamine 1-phosphate 1,6-phosphomutase (EC 5.4.2.10, 5.4.2.2), encoded by L2BAMS4_00867 or MetaCyc_GJU4_868_MONOMER.
- L-glutamine zwitterion + beta-D-fructofuranose 6-phosphate(2-) <=> 2-ammonio-2-deoxy-D-glucopyranose 6-phosphate(1-) + L-glutamate in the intracellular. L-glutamine:D-fructose-6-phosphate isomerase (deaminating) (EC 2.6.1.16), encoded by L2BAMS4_00868 or MetaCyc_GJU4_869_MONOMER.
- H2O + 2-ammonio-2-deoxy-D-glucopyranose 6-phosphate(1-) <=> NH4(+) + beta-D-fructofuranose 6-phosphate(2-) in the intracellular. D-glucosamine-6-phosphate aminohydrolase (ketol isomerizing) (EC 3.5.99.6), encoded by L2BAMS4_00868.

Genes: L2BAMS4_00392, MetaCyc_GJU4_399_MONOMER, L2BAMS4_00514, MetaCyc_GJU4_519_MONOMER, L2BAMS4_00755, MetaCyc_GJU4_756_MONOMER, L2BAMS4_00867, MetaCyc_GJU4_868_MONOMER, L2BAMS4_00868, MetaCyc_GJU4_869_MONOMER, L2BAMS4_00475, MetaCyc_GJU4_482_MONOMER, L2BAMS4_00884, MetaCyc_GJU4_885_MONOMER, MetaCyc_GJU4_309_MONOMER, MetaCyc_GJU4_662_MONOMER